AGORA 1.03 Eubacterium cellulosolvens 6: Thiamine metabolism
Organism: Eubacterium cellulosolvens 6
7 reactions and 5 genes.

reaction | equation | compartment | EC | gene rule | PMID
thiazole phosphate synthesis | ATP + L-cysteine + 1-deoxy-D-xylulose 5-phosphate + L-tyrosine => 4-Hydroxy-benzyl alcohol + 4-Methyl-5-(2-phosphoethyl)-thiazole + L-alanine + AMP + CO2 + H2O + H+ + Diphosphate | cytosol | - | - | -
thiamine-phosphate diphosphorylase | 2-Methyl-4-amino-5-hydroxymethylpyrimidine diphosphate + 4-Methyl-5-(2-phosphoethyl)-thiazole + H+ => Diphosphate + Thiamin monophosphate | cytosol | 2.5.1.3 | 633697.3.peg.2687 | -
Thiamin Pyrophosphokinase (Ec 2.7.6.2) | ATP + Thiamin => AMP + H+ + Thiamine diphosphate | cytosol | 2.7.6.2 | g.2673.peg.67 | -
thiaminase | H2O + Thiamin => 4-Amino-5-hydroxymethyl-2-methylpyrimidine + 4-Methyl-5-(2-hydroxyethyl)-thiazole + H+ | cytosol | 3.5.99.2 | g.2673.peg.1182 | -
hydroxymethylpyrimidine kinase (ATP) | 4-Amino-5-hydroxymethyl-2-methylpyrimidine + ATP => 4-Amino-2-methyl-5-phosphomethylpyrimidine + ADP + H+ | cytosol | 2.7.1.49 | 633697.3.peg.2667 | -
phosphomethylpyrimidine kinase | 4-Amino-2-methyl-5-phosphomethylpyrimidine + ATP => 2-Methyl-4-amino-5-hydroxymethylpyrimidine diphosphate + ADP | cytosol | 2.7.4.7 | 633697.3.peg.2667 | -
hydroxyethylthiazole kinase | 4-Methyl-5-(2-hydroxyethyl)-thiazole + ATP => 4-Methyl-5-(2-phosphoethyl)-thiazole + ADP + H+ | cytosol | 2.7.1.50 | g.2673.peg.1421 | -

Genes: g.2673.peg.1421, 633697.3.peg.2667, g.2673.peg.67, g.2673.peg.1182, 633697.3.peg.2687